286636.3 (emmamglass/PATHGENN): Arginine and proline metabolism
Organism: Streptococcus pyogenes MGAS10394
13 reactions and 15 genes.
The model file names no subsystems; reactions are grouped by the subsystem or pathway that their identifiers have in BiGG, VMH, KEGG or MetaCyc, so a group may be only a fragment of its pathway.
The model names genes by KEGG entries, such as lagg:B0E33_10030. These are probably homologs, not this organism's own genes.

1. 4-Guanidinobutanamide amidohydrolase, EC 3.5.1.4
   4-Guanidinobutanamide + H2O -> 4-Guanidinobutanoate + NH3  (cytosol)
   Genes: lagg:B0E33_10030 or spa:M6_Spy1702 or spa:M6_Spy0722 or vei:Veis_0353

2. HPROa, EC 1.5.1.2
   trans-4-Hydroxy-L-proline + NAD <-> 3-Hydroxy-L-1-pyrroline-5-carboxylate + NADH + 2 H+  (cytosol)
   Genes: spa:M6_Spy0144 or fpla:A4U99_07255

3. L-hydroxyproline dehydrogenase (NADP), EC 1.5.1.2
   NADP + trans-4-Hydroxy-L-proline <-> NADPH + 2 H+ + 3-Hydroxy-L-1-pyrroline-5-carboxylate  (cytosol)
   Genes: spa:M6_Spy0144 or fpla:A4U99_07255

4. Creatinine amidohydrolase, EC 3.5.2.10
   Creatinine + H2O <-> Creatine  (cytosol)
   Genes: crs:FQB35_12790

5. ARGININE-DEIMINASE-RXN, EC 3.5.3.6
   L-Arginine + H2O -> Citrulline + NH3  (cytosol)
   Genes: spy:SPy_1547

6. L-Ornithine Ammonia-Lyase (Cyclizing; L-Proline-Forming), EC 4.3.1.12
   Ornithine -> L-Proline + NH3  (cytosol)
   Genes: car:cauri_1343

7. 1-pyrroline-5-carboxylate reductase, EC 1.5.1.2
   L-Proline + NADP <-> 1-Pyrroline-5-carboxylate + NADPH + 2 H+  (cytosol)
   Genes: spa:M6_Spy0144 or fpla:A4U99_07255

8. 1-pyrroline-5-carboxylate reductase, EC 1.5.1.2
   NAD + L-Proline <-> NADH + 2 H+ + 1-Pyrroline-5-carboxylate  (cytosol)
   Genes: spa:M6_Spy0144 or fpla:A4U99_07255

9. Proline Racemase, EC 5.1.1.4
   L-Proline -> D-Proline  (cytosol)
   Genes: hdi:HDIA_0807

10. Urea-1-carboxylate amidohydrolase, EC 3.5.1.54
   Allophanate + H2O + 3 H+ -> 2 CO2 + 2 NH3  (cytosol)
   Genes: ndp:E2C04_14660

11. ATP-L-glutamate 5-phosphotransferase, EC 2.7.2.11
   ATP + L-Glutamate <-> ADP + L-Glutamyl 5-phosphate  (cytosol)
   Genes: spa:M6_Spy1419

12. Glutamate-5-Semialdehyde Dehydrogenase, Glyoxysome, EC 1.2.1.41
   L-Glutamyl 5-phosphate + NADPH + H+ -> L-Glutamate5-semialdehyde + NADP + Phosphate  (cytosol)
   Genes: sph:MGAS10270_Spy1488 or spm:spyM18_1679

13. Carbamoyl-phosphate:L-ornithine carbamoyltransferase, EC 2.1.3.3
   Ornithine + Carbamoylphosphate -> Phosphate + H+ + Citrulline  (cytosol)
   Genes: spy:SPy_1544

Genes: lagg:B0E33_10030, spa:M6_Spy1702, spa:M6_Spy0722, vei:Veis_0353, spa:M6_Spy0144, fpla:A4U99_07255, crs:FQB35_12790, spy:SPy_1547, car:cauri_1343, sph:MGAS10270_Spy1488, spm:spyM18_1679, ndp:E2C04_14660, spa:M6_Spy1419, spy:SPy_1544, hdi:HDIA_0807